Nucleotide metabolism - Bordetella hinzii
KEGG pathway bhz01232
Organism: Bordetella hinzii (Prokaryotes > Bacteria > Betaproteobacteria > Bordetella)
Genes are placed on KEGG's reference pathway by orthology. The organism may not use every step.
Class: Pathway map

## Deoxyribonucleotide biosynthesis, ADP/GDP/CDP/UDP => dATP/dGTP/dCTP/dUTP (module M00053, complete in this genome)
1. ADP => dADP. dADP + Thioredoxin disulfide + H2O <=> Thioredoxin + ADP (R02017, EC 1.17.4.1). Catalysed by ribonucleoside-diphosphate reductase alpha chain: nrdA (ACR54_04102); ribonucleoside-diphosphate reductase beta chain: nrdB (ACR54_04103).
2. dADP <=> dATP. ATP + dADP <=> ADP + dATP (R01137, EC 2.7.4.6). Catalysed by nucleoside-diphosphate kinase: ndk (ACR54_03445).
3. New starting compound: GDP => dGDP. dGDP + Thioredoxin disulfide + H2O <=> GDP + Thioredoxin (R02019, EC 1.17.4.1). Catalysed by ribonucleoside-diphosphate reductase alpha chain: nrdA; ribonucleoside-diphosphate reductase beta chain: nrdB.
4. dGDP <=> dGTP. ATP + dGDP <=> ADP + dGTP (R01857, EC 2.7.4.6). Catalysed by nucleoside-diphosphate kinase: ndk.
5. New starting compound: CDP => dCDP. dCDP + Thioredoxin disulfide + H2O <=> Thioredoxin + CDP (R02024, EC 1.17.4.1). Catalysed by ribonucleoside-diphosphate reductase alpha chain: nrdA; ribonucleoside-diphosphate reductase beta chain: nrdB.
6. dCDP <=> dCTP. ATP + dCDP <=> ADP + dCTP (R02326, EC 2.7.4.6). Catalysed by nucleoside-diphosphate kinase: ndk.
7. New starting compound: UDP <=> dUDP. dUDP + Thioredoxin disulfide + H2O <=> Thioredoxin + UDP (R02018, EC 1.17.4.1). Catalysed by ribonucleoside-diphosphate reductase alpha chain: nrdA; ribonucleoside-diphosphate reductase beta chain: nrdB.
8. dUDP <=> dUTP. ATP + dUDP <=> ADP + dUTP (R02331, EC 2.7.4.6). Catalysed by nucleoside-diphosphate kinase: ndk.

## Pyrimidine deoxyribonucleotide biosynthesis, UDP => dTTP (module M00938, complete in this genome)
1. UDP <=> dUDP. Reaction R02018 (nrdA, nrdB), as in step 7 of module M00053.
2. dUDP <=> dUTP. Reaction R02331 (ndk), as in step 8 of module M00053.
3. dUTP => dUMP. dUTP + H2O <=> dUMP + Diphosphate (R02100, EC 3.6.1.23). Catalysed by dUTP diphosphatase: dut (ACR54_01899).
4. dUMP => dTMP. dUMP + 5,10-Methylenetetrahydrofolate <=> Dihydrofolate + dTMP (R02101, EC 2.1.1.45). Catalysed by thymidylate synthase: thyA (ACR54_00712).
5. dTMP => dTDP. ATP + dTMP <=> ADP + dTDP (R02094, EC 2.7.4.9). Catalysed by dTMP kinase: tmk_2 (ACR54_02605).
6. dTDP <=> dTTP. ATP + dTDP <=> ADP + dTTP (R02093, EC 2.7.4.6). Catalysed by nucleoside-diphosphate kinase: ndk.

## Guanine ribonucleotide biosynthesis, IMP => GDP,GTP (module M00050, complete in this genome)
1. IMP => Xanthosine 5'-phosphate. IMP + NAD+ + H2O <=> Xanthosine 5'-phosphate + NADH + H+ (R01130, EC 1.1.1.205). Catalysed by IMP dehydrogenase: guaB (ACR54_01996).
2. Xanthosine 5'-phosphate => GMP. ATP + Xanthosine 5'-phosphate + Ammonia <=> AMP + Diphosphate + GMP (R01230, EC 6.3.5.2). Catalysed by GMP synthase (glutamine-hydrolysing): guaA_1 (ACR54_00502), guaA_2 (ACR54_01997), guaA_3 (ACR54_02512). Alternatively: ATP + Xanthosine 5'-phosphate + L-Glutamine + H2O <=> AMP + Diphosphate + GMP + L-Glutamate (R01231, EC 6.3.5.2). Catalysed by GMP synthase (glutamine-hydrolysing): guaA_1, guaA_2, guaA_3.
3. GMP <=> GDP. ATP + GMP <=> ADP + GDP (R00332, EC 2.7.4.8). Catalysed by guanylate kinase: gmk (ACR54_02209).
4. GDP <=> GTP. ATP + GDP <=> ADP + GTP (R00330, EC 2.7.4.6). Catalysed by nucleoside-diphosphate kinase: ndk.

## Pyrimidine ribonucleotide biosynthesis, UMP => UDP/UTP,CDP/CTP (module M00052, complete in this genome)
1. UMP <=> UDP. ATP + UMP <=> ADP + UDP (R00158, EC 2.7.4.22). Catalysed by uridylate kinase: pyrH (ACR54_02634).
2. UDP <=> UTP. ATP + UDP <=> ADP + UTP (R00156, EC 2.7.4.6). Catalysed by nucleoside-diphosphate kinase: ndk.
3. UTP => CTP. ATP + UTP + Ammonia <=> ADP + Orthophosphate + CTP (R00571, EC 6.3.4.2). Catalysed by CTP synthase: pyrG (ACR54_03256). Alternatively: ATP + UTP + L-Glutamine + H2O <=> ADP + Orthophosphate + CTP + L-Glutamate (R00573, EC 6.3.4.2). Catalysed by CTP synthase: pyrG.
4. CTP <=> CDP. ATP + CDP <=> ADP + CTP (R00570, EC 2.7.4.6). Catalysed by nucleoside-diphosphate kinase: ndk.

## Adenine ribonucleotide biosynthesis, IMP => ADP,ATP (module M00049, complete in this genome)
1. IMP => N6-(1,2-Dicarboxyethyl)-AMP. GTP + IMP + L-Aspartate <=> GDP + Orthophosphate + N6-(1,2-Dicarboxyethyl)-AMP (R01135, EC 6.3.4.4). Catalysed by adenylosuccinate synthase: purA (ACR54_03431).
2. N6-(1,2-Dicarboxyethyl)-AMP => AMP. N6-(1,2-Dicarboxyethyl)-AMP <=> Fumarate + AMP (R01083, EC 4.3.2.2). Catalysed by adenylosuccinate lyase: purB (ACR54_02896).
3. AMP <=> ADP. ATP + AMP <=> 2 ADP (R00127, EC 2.7.4.3). Catalysed by adenylate kinase: adk (ACR54_02838).
4. ADP <=> ATP. ATP + NDP <=> ADP + Nucleoside triphosphate (R00331, EC 2.7.4.6). Catalysed by nucleoside-diphosphate kinase: ndk.

## Adenine ribonucleotide degradation, AMP => Urate (module M00958, partly present)
1. AMP => IMP. Reaction R00181. No gene is listed for this step.
2. IMP => Inosine. IMP + H2O <=> Inosine + Orthophosphate (R01126, EC 3.1.3.5). Catalysed by 5'-nucleotidase: ACR54_00383; 5'/3'-nucleotidase: surE (ACR54_02173); 5'-nucleotidase / UDP-sugar diphosphatase: ACR54_03869.
3. From the substrate of step 1: AMP => Adenosine. AMP + H2O <=> Adenosine + Orthophosphate (R00183, EC 3.1.3.5). Catalysed by 5'-nucleotidase: ACR54_00383; 5'/3'-nucleotidase: surE; 5'-nucleotidase / UDP-sugar diphosphatase: ACR54_03869.
4. Adenosine => Inosine. Adenosine + H2O <=> Inosine + Ammonia (R01560, EC 3.5.4.4). Catalysed by purine-nucleoside/S-methyl-5'-thioadenosine phosphorylase / adenosine deaminase: yfiH (ACR54_03200).
5. Inosine <=> Hypoxanthine. Inosine + Orthophosphate <=> Hypoxanthine + alpha-D-Ribose 1-phosphate (R01863, EC 2.4.2.1). Catalysed by purine-nucleoside/S-methyl-5'-thioadenosine phosphorylase / adenosine deaminase: yfiH.
6. Hypoxanthine => Xanthine. Reaction R01768 or R01769. No gene is listed for this step.
7. Xanthine => Urate. Reaction R02103 or R02107. No gene is listed for this step.

## Guanine ribonucleotide degradation, GMP => Urate (module M00959, partly present)
1. GMP => Guanosine. GMP + H2O <=> Guanosine + Orthophosphate (R01227, EC 3.1.3.5). Catalysed by 5'-nucleotidase: ACR54_00383; 5'/3'-nucleotidase: surE; 5'-nucleotidase / UDP-sugar diphosphatase: ACR54_03869.
2. Guanosine <=> Guanine. Guanosine + Orthophosphate <=> Guanine + alpha-D-Ribose 1-phosphate (R02147, EC 2.4.2.1). Catalysed by purine-nucleoside/S-methyl-5'-thioadenosine phosphorylase / adenosine deaminase: yfiH.
3. Guanine => Xanthine. Reaction R01676. No gene is listed for this step.
4. Xanthine => Urate. Reaction R02103 or R02107. No gene is listed for this step.

## Further reactions
  AMP => Adenine. AMP + H2O <=> Adenine + D-Ribose 5-phosphate (R00182, EC 3.2.2.4). Catalysed by AMP nucleosidase: amn (ACR54_02212).
  Adenine <=> AMP. AMP + Diphosphate <=> Adenine + 5-Phospho-alpha-D-ribose 1-diphosphate (R00190, EC 2.4.2.7). Catalysed by adenine phosphoribosyltransferase: apt (ACR54_04242).
  Adenine => Hypoxanthine. Adenine + H2O <=> Hypoxanthine + Ammonia (R01244, EC 3.5.4.2). Catalysed by adenine deaminase: ACR54_03582.
  dGTP => Deoxyguanosine. dGTP + H2O <=> Deoxyguanosine + Triphosphate (R01856, EC 3.1.5.1). Catalysed by dGTPase: dgt (ACR54_00083).
  dGMP => Deoxyguanosine. dGMP + H2O <=> Deoxyguanosine + Orthophosphate (R01968, EC 3.1.3.5). Catalysed by 5'-nucleotidase: ACR54_00383; 5'/3'-nucleotidase: surE; 5'-nucleotidase / UDP-sugar diphosphatase: ACR54_03869.
  dGMP <=> dGDP. ATP + dGMP <=> ADP + dGDP (R02090, EC 2.7.4.8). Catalysed by guanylate kinase: gmk.
  Cytosine => Uracil. Cytosine + H2O <=> Uracil + Ammonia (R00974, EC 3.5.4.1). Catalysed by cytosine/creatinine deaminase: codA (ACR54_04596).
  Uracil => UMP. UMP + Diphosphate <=> Uracil + 5-Phospho-alpha-D-ribose 1-diphosphate (R00966, EC 2.4.2.9). Catalysed by uracil phosphoribosyltransferase: upp (ACR54_01482).
  UMP => Uridine. UMP + H2O <=> Uridine + Orthophosphate (R00963, EC 3.1.3.5). Catalysed by 5'-nucleotidase: ACR54_00383; 5'/3'-nucleotidase: surE; 5'-nucleotidase / UDP-sugar diphosphatase: ACR54_03869.
  CMP => Cytidine. CMP + H2O <=> Cytidine + Orthophosphate (R00511, EC 3.1.3.5). Catalysed by 5'-nucleotidase: ACR54_00383; 5'/3'-nucleotidase: surE; 5'-nucleotidase / UDP-sugar diphosphatase: ACR54_03869.
  CMP <=> CDP. ATP + CMP <=> ADP + CDP (R00512, EC 2.7.4.25). Catalysed by CMP/dCMP kinase: cmk (ACR54_03082).
  dUMP => dUDP. ATP + dUMP <=> ADP + dUDP (R02098, EC 2.7.4.9). Catalysed by dTMP kinase: tmk_2.
  dUMP => Deoxyuridine. dUMP + H2O <=> Deoxyuridine + Orthophosphate (R02102, EC 3.1.3.5). Catalysed by 5'-nucleotidase: ACR54_00383; 5'/3'-nucleotidase: surE; 5'-nucleotidase / UDP-sugar diphosphatase: ACR54_03869.
  dCMP => Deoxycytidine. dCMP + H2O <=> Deoxycytidine + Orthophosphate (R01664, EC 3.1.3.5). Catalysed by 5'-nucleotidase: ACR54_00383; 5'/3'-nucleotidase: surE; 5'-nucleotidase / UDP-sugar diphosphatase: ACR54_03869.
  dCMP <=> dCDP. ATP + dCMP <=> ADP + dCDP (R01665, EC 2.7.4.25). Catalysed by CMP/dCMP kinase: cmk.
  dCTP => dUTP. dCTP + H2O <=> dUTP + Ammonia (R02325, EC 3.5.4.13). Catalysed by dCTP deaminase: dcd (ACR54_00682).
  dTMP => Thymidine. dTMP + H2O <=> Thymidine + Orthophosphate (R01569, EC 3.1.3.5). Catalysed by 5'-nucleotidase: ACR54_00383; 5'/3'-nucleotidase: surE; 5'-nucleotidase / UDP-sugar diphosphatase: ACR54_03869.
  Thymidine <=> Thymine. Thymidine + Orthophosphate <=> Thymine + 2-Deoxy-D-ribose 1-phosphate (R01570, EC 2.4.2.4). Catalysed by thymidine phosphorylase: pdp (ACR54_04046).
  dTTP => dTMP. dTTP + H2O <=> dTMP + Diphosphate (R11323, EC 3.6.1.-). Catalysed by nucleoside triphosphate pyrophosphatase: yhdE (ACR54_02972).
  Adenosine <=> AMP. ATP + Adenosine <=> ADP + AMP (R00185, EC 2.7.1.20). Catalysed by adenosine kinase: adoK (ACR54_04112).
  Adenosine <=> Adenine. Adenosine + Orthophosphate <=> Adenine + alpha-D-Ribose 1-phosphate (R01561, EC 2.4.2.1). Catalysed by purine-nucleoside/S-methyl-5'-thioadenosine phosphorylase / adenosine deaminase: yfiH.
  Xanthosine 5'-phosphate => Xanthosine. Xanthosine 5'-phosphate + H2O <=> Xanthosine + Orthophosphate (R02719, EC 3.1.3.5). Catalysed by 5'-nucleotidase: ACR54_00383; 5'/3'-nucleotidase: surE; 5'-nucleotidase / UDP-sugar diphosphatase: ACR54_03869.
  UTP => UMP. UTP + H2O <=> UMP + Diphosphate (R00662, EC 3.6.1.-). Catalysed by nucleoside triphosphate pyrophosphatase: yhdE.
  CTP => CMP. CTP + H2O <=> CMP + Diphosphate (R00515, EC 3.6.1.-). Catalysed by nucleoside triphosphate pyrophosphatase: yhdE.
  XTP => Xanthosine 5'-phosphate. XTP + H2O <=> Xanthosine 5'-phosphate + Diphosphate (R02720, EC 3.6.1.66). Catalysed by XTP/dITP diphosphohydrolase: rdgB (ACR54_02223).
  dIDP <=> dITP. ATP + dIDP <=> ADP + dITP (R03530, EC 2.7.4.6). Catalysed by nucleoside-diphosphate kinase: ndk.
  dITP => 2'-Deoxyinosine 5'-phosphate. dITP + H2O <=> 2'-Deoxyinosine 5'-phosphate + Diphosphate (R03531, EC 3.6.1.66). Catalysed by XTP/dITP diphosphohydrolase: rdgB.
  2'-Deoxyinosine 5'-phosphate => Deoxyinosine. 2'-Deoxyinosine 5'-phosphate + H2O <=> Deoxyinosine + Orthophosphate (R12958, EC 3.1.3.5). Catalysed by 5'-nucleotidase: ACR54_00383; 5'/3'-nucleotidase: surE; 5'-nucleotidase / UDP-sugar diphosphatase: ACR54_03869.
  IDP <=> ITP. ATP + IDP <=> ADP + ITP (R00722, EC 2.7.4.6). Catalysed by nucleoside-diphosphate kinase: ndk.
  dAMP <=> dADP. ATP + dAMP <=> ADP + dADP (R01547, EC 2.7.4.3). Catalysed by adenylate kinase: adk.
  dAMP => Deoxyadenosine. dAMP + H2O <=> Deoxyadenosine + Orthophosphate (R02088, EC 3.1.3.5). Catalysed by 5'-nucleotidase: ACR54_00383; 5'/3'-nucleotidase: surE; 5'-nucleotidase / UDP-sugar diphosphatase: ACR54_03869.

## Modules complete in this genome
  Adenine ribonucleotide biosynthesis, IMP => ADP,ATP (M00049)
  Guanine ribonucleotide biosynthesis, IMP => GDP,GTP (M00050)
  Pyrimidine ribonucleotide biosynthesis, UMP => UDP/UTP,CDP/CTP (M00052)
  Deoxyribonucleotide biosynthesis, ADP/GDP/CDP/UDP => dATP/dGTP/dCTP/dUTP (M00053)
  Pyrimidine deoxyribonucleotide biosynthesis, UDP => dTTP (M00938)
